A KEGG organism pathway
Organism: Gordonia sp. YC-JH1 (Prokaryotes > Bacteria > Actinomycetota > Gordonia)
Genes are placed on KEGG's reference pathway by orthology. The organism may not use every step.

[Reaction sequence 1]
(1) L-Serine <=> O-Acetyl-L-serine. L-Serine + Acetyl-CoA <=> O-Acetyl-L-serine + CoA (R00586, EC 2.3.1.30). Catalysed by serine O-acetyltransferase: cysE (CXX93_16380).
(2) O-Acetyl-L-serine + Hydrogen sulfide => L-Cysteine. O-Acetyl-L-serine + Hydrogen sulfide <=> L-Cysteine + Acetate (R00897, EC 2.5.1.47). Catalysed by cysteine synthase: CXX93_00060, CXX93_19030.

[Reaction sequence 2 (genes listed for only part of it)]
(1) L-Aspartate => 4-Phospho-L-aspartate. ATP + L-Aspartate <=> ADP + 4-Phospho-L-aspartate (R00480, EC 2.7.2.4). Catalysed by aspartate kinase: CXX93_04355.
(2) 4-Phospho-L-aspartate => L-Aspartate 4-semialdehyde. L-Aspartate 4-semialdehyde + Orthophosphate + NADP+ <=> 4-Phospho-L-aspartate + NADPH + H+ (R02291, EC 1.2.1.11). Catalysed by aspartate-semialdehyde dehydrogenase: CXX93_04360.
(3) L-Aspartate 4-semialdehyde <=> L-Homoserine. L-Homoserine + NAD+ <=> L-Aspartate 4-semialdehyde + NADH + H+ (R01773, EC 1.1.1.3). Catalysed by homoserine dehydrogenase: CXX93_15480. Alternatively: L-Homoserine + NADP+ <=> L-Aspartate 4-semialdehyde + NADPH + H+ (R01775, EC 1.1.1.3). Catalysed by homoserine dehydrogenase: CXX93_15480.
(4) L-Homoserine <=> O-Succinyl-L-homoserine. Succinyl-CoA + L-Homoserine <=> CoA + O-Succinyl-L-homoserine (R01777, EC 2.3.1.46). Catalysed by homoserine O-acetyltransferase/O-succinyltransferase: CXX93_16170; homoserine O-succinyltransferase/O-acetyltransferase: CXX93_12250.
(5) O-Succinyl-L-homoserine => L-Cystathionine. O-Succinyl-L-homoserine + L-Cysteine <=> L-Cystathionine + Succinate (R03260, EC 2.5.1.48). Catalysed by cystathionine gamma-synthase: CXX93_16725.
(6) From the product of step 3: L-Homoserine => O-Phospho-L-homoserine. ATP + L-Homoserine <=> ADP + O-Phospho-L-homoserine (R01771, EC 2.7.1.39). Catalysed by homoserine kinase: CXX93_15470.
(7) O-Phospho-L-homoserine => L-Cystathionine. Reaction R13363. No gene is listed for this step.
(8) L-Cystathionine => L-Homocysteine. Reaction R01286. No gene is listed for this step.
(9) L-Homocysteine => L-Methionine. 5-Methyltetrahydrofolate + L-Homocysteine <=> Tetrahydrofolate + L-Methionine (R00946, EC 2.1.1.13). Catalysed by 5-methyltetrahydrofolate--homocysteine methyltransferase: metH (CXX93_12565). Alternatively: 5-Methyltetrahydropteroyltri-L-glutamate + L-Homocysteine <=> Tetrahydropteroyltri-L-glutamate + L-Methionine (R04405, EC 2.1.1.14). Catalysed by 5-methyltetrahydropteroyltriglutamate--homocysteine methyltransferase: CXX93_00615, CXX93_15835.

[Reaction sequence 3 (genes listed for only part of it)]
(1) L-Methionine => S-Adenosyl-L-methionine. Orthophosphate + Diphosphate + S-Adenosyl-L-methionine <=> ATP + L-Methionine + H2O (R00177, EC 2.5.1.6). Catalysed by S-adenosylmethionine synthetase: CXX93_13030.
(2) S-Adenosyl-L-methionine => S-Adenosyl-L-homocysteine. Reaction R04858. No gene is listed for this step.
(3) S-Adenosyl-L-homocysteine => L-Homocysteine. S-Adenosyl-L-homocysteine + H2O <=> Adenosine + L-Homocysteine (R00192, EC 3.13.2.1). Catalysed by adenosylhomocysteinase: CXX93_07465.
(4) L-Serine + L-Homocysteine => L-Cystathionine. L-Serine + L-Homocysteine <=> L-Cystathionine + H2O (R01290, EC 4.2.1.22). Catalysed by cystathionine beta-synthase: CXX93_16730.

[Further reactions]
  5'-Methylthioadenosine => 5-Methylthio-D-ribose. 5'-Methylthioadenosine + H2O <=> Adenine + 5-Methylthio-D-ribose (R01401, EC 3.2.2.9). Catalysed by adenosylhomocysteine nucleosidase: CXX93_08120.
  5'-Methylthioadenosine => S-Methyl-5-thio-D-ribose 1-phosphate. 5'-Methylthioadenosine + Orthophosphate <=> Adenine + S-Methyl-5-thio-D-ribose 1-phosphate (R01402, EC 2.4.2.28). Catalysed by purine-nucleoside/S-methyl-5'-thioadenosine phosphorylase / adenosine deaminase: CXX93_10885.
  S-Adenosyl-L-homocysteine => S-Ribosyl-L-homocysteine. S-Adenosyl-L-homocysteine + H2O <=> S-Ribosyl-L-homocysteine + Adenine (R00194, EC 3.2.2.9). Catalysed by adenosylhomocysteine nucleosidase: CXX93_08120.
  Methanethiol => L-Methionine. O-Acetyl-L-homoserine + Methanethiol <=> L-Methionine + Acetate (R00651, EC 2.5.1.49). Catalysed by O-acetylhomoserine (thiol)-lyase: CXX93_16165.
  L-Homoserine => O-Acetyl-L-homoserine. Acetyl-CoA + L-Homoserine <=> CoA + O-Acetyl-L-homoserine (R01776, EC 2.3.1.31). Catalysed by homoserine O-acetyltransferase/O-succinyltransferase: CXX93_16170; homoserine O-succinyltransferase/O-acetyltransferase: CXX93_12250.
  O-Acetyl-L-homoserine => L-Homocysteine. O-Acetyl-L-homoserine + Hydrogen sulfide <=> L-Homocysteine + Acetate (R01287, EC 2.5.1.49). Catalysed by O-acetylhomoserine (thiol)-lyase: CXX93_16165.
  O-Acetyl-L-homoserine => L-Homocysteine. O-Acetyl-L-homoserine + Thiosulfate + Thioredoxin + H+ <=> L-Homocysteine + Sulfite + Thioredoxin disulfide + Acetate (R02026). Catalysed by cystathionine gamma-synthase: CXX93_16725; O-acetylhomoserine (thiol)-lyase: CXX93_16165.
  O-Acetyl-L-homoserine => L-Cystathionine. O-Acetyl-L-homoserine + L-Cysteine <=> L-Cystathionine + Acetate (R03217, EC 2.5.1.48). Catalysed by cystathionine gamma-synthase: CXX93_16725.
  O-Succinyl-L-homoserine => 2-Oxobutanoate. O-Succinyl-L-homoserine + H2O <=> 2-Oxobutanoate + Succinate + Ammonia (R00999, EC 2.5.1.48). Catalysed by cystathionine gamma-synthase: CXX93_16725.
  2-Oxobutanoate <=> (S)-2-Aminobutanoate. (S)-2-Aminobutanoate + 2-Oxoglutarate <=> 2-Oxobutanoate + L-Glutamate (R10991, EC 2.6.1.42). Catalysed by branched-chain amino acid aminotransferase: CXX93_10595.
  O-Succinyl-L-homoserine => L-Homocysteine. O-Succinyl-L-homoserine + Hydrogen sulfide <=> L-Homocysteine + Succinate (R01288, EC 2.5.1.48, 2.5.1.-). Catalysed by cystathionine gamma-synthase: CXX93_16725; O-succinylhomoserine sulfhydrylase: CXX93_05725.
  Mercaptopyruvate => Pyruvate. Mercaptopyruvate + Thioredoxin <=> Hydrogen sulfide + Pyruvate + Thioredoxin disulfide (R03105, EC 2.8.1.2). Catalysed by thiosulfate/3-mercaptopyruvate sulfurtransferase: CXX93_05330, CXX93_06760, CXX93_15805.
  O-Phospho-L-serine <=> 3-Phosphonooxypyruvate. O-Phospho-L-serine + 2-Oxoglutarate <=> 3-Phosphonooxypyruvate + L-Glutamate (R04173, EC 2.6.1.52). Catalysed by phosphoserine aminotransferase: CXX93_18205.
  3-Phosphonooxypyruvate <=> 3-Phospho-D-glycerate. 3-Phospho-D-glycerate + NAD+ <=> 3-Phosphonooxypyruvate + NADH + H+ (R01513, EC 1.1.1.95). Catalysed by D-3-phosphoglycerate dehydrogenase / 2-oxoglutarate reductase: CXX93_08865.
  O-Phospho-L-serine => L-Cysteine. O-Phospho-L-serine + Hydrogen sulfide <=> L-Cysteine + Orthophosphate (R07274, EC 2.5.1.47). Catalysed by cysteine synthase: CXX93_00060, CXX93_19030.

[Other genes on the map]
  cysK (CXX93_16375): cysteine synthase

Name of this pathway: Cysteine and methionine metabolism - Gordonia sp. YC-JH1
KEGG pathway goc00270
Class: Metabolism > Amino acid metabolism

[Modules complete in this genome]
  Cysteine biosynthesis, serine => cysteine (M00021)
